AGORA2 Streptococcus pneumoniae GA13494: Lysine metabolism
Organism: Streptococcus pneumoniae GA13494
8 reactions and 6 genes.

1. 4-hydroxy-tetrahydrodipicolinate synthase
   L-Aspartate 4-semialdehyde + Pyruvate <=> 4-hydroxy-tetrahydrodipicolinate + H2O + H+  (cytosol)
   Genes: 760772.3.1019.peg

2. 4-hydroxy-tetrahydrodipicolinate reductase
   4-hydroxy-tetrahydrodipicolinate + H+ + NADH <=> H2O + NAD+ + 2,3,4,5-Tetrahydrodipicolinate  (cytosol)
   Genes: 760772.3.1693.peg

3. L,L-diaminopimelate aminotransferase (irreversible)
   L-glutamate + H2O + H+ + 2,3,4,5-Tetrahydrodipicolinate => LL-2,6-Diaminoheptanedioate + 2-Oxoglutarate  (cytosol)
   Genes: 760772.3.1868.peg

4. Acetyl-L,L-diaminopimelate aminotransferase, EC 2.6.1.-
   2-Oxoglutarate + N6-Acetyl-LL-2,6-diaminoheptanedioate <=> N Acetyl L 2 amino 6 oxopimelate + L-glutamate  (cytosol)
   Genes: 760772.3.1867.peg

5. 2,3,4,5-Tetrahydrodipicolinate conversion to L-2-Amino-6-oxopimelate (spontaneous)
   H2O + H+ + 2,3,4,5-Tetrahydrodipicolinate => L-2-Amino-6-oxopimelate  (cytosol)

6. N-acetyl-L,L-diaminopimelate deacetylase irreversible
   H2O + N6-Acetyl-LL-2,6-diaminoheptanedioate => LL-2,6-Diaminoheptanedioate + Acetate  (cytosol)
   Genes: SPAR31_RS12925

7. diaminopimelate decarboxylase, EC 4.1.1.20
   meso-2,6-Diaminoheptanedioate + H+ => CO2 + L-lysine  (cytosol)

8. lysine decarboxylase, EC 4.1.1.18
   H+ + L-lysine => 1,5-Diaminopentane + CO2  (cytosol)
   Genes: SPAR31_RS08585

Genes: 760772.3.1868.peg, 760772.3.1693.peg, 760772.3.1019.peg, 760772.3.1867.peg, SPAR31_RS12925, SPAR31_RS08585